Biosynthesis of cofactors - Candidatus Arthromitus sp. SFB-rat-Yit
KEGG pathway asb01240
Organism: Candidatus Arthromitus sp. SFB-rat-Yit (Prokaryotes > Bacteria > Clostridia > Neoarthromitus)
The steps and any description are KEGG's general ones. This genome's genes are matched to them by orthology.
Class: Pathway map

[Pimeloyl-ACP biosynthesis, BioC-BioH pathway, malonyl-ACP => pimeloyl-ACP (module M00572, partly present)]
1. Malonyl-[acyl-carrier protein] => Malonyl-[acp] methyl ester. Reaction R09543. No gene is listed for this step.
2. Malonyl-[acp] methyl ester => 3-Ketoglutaryl-[acp] methyl ester. Malonyl-[acp] methyl ester + Malonyl-[acyl-carrier protein] <=> 3-Ketoglutaryl-[acp] methyl ester + CO2 + Acyl-carrier protein (R10115, EC 2.3.1.179). Catalysed by 3-oxoacyl-[acyl-carrier-protein] synthase II: fabF (RATSFB_0709).
3. 3-Ketoglutaryl-[acp] methyl ester => 3-Hydroxyglutaryl-[acp] methyl ester. 3-Ketoglutaryl-[acp] methyl ester + NADPH + H+ <=> 3-Hydroxyglutaryl-[acp] methyl ester + NADP+ (R10116, EC 1.1.1.100). Catalysed by 3-oxoacyl-[acyl-carrier protein] reductase: fabG (RATSFB_0161), fabG (RATSFB_0710).
4. 3-Hydroxyglutaryl-[acp] methyl ester => Enoylglutaryl-[acp] methyl ester. 3-Hydroxyglutaryl-[acp] methyl ester <=> Enoylglutaryl-[acp] methyl ester + H2O (R10117, EC 4.2.1.59). Catalysed by 3-hydroxyacyl-[acyl-carrier-protein] dehydratase: fabZ (RATSFB_0707).
5. Enoylglutaryl-[acp] methyl ester => Glutaryl-[acp] methyl ester. Enoylglutaryl-[acp] methyl ester + NADPH + H+ <=> Glutaryl-[acp] methyl ester + NADP+ (R10118, EC 1.3.1.10). Catalysed by enoyl-[acyl-carrier protein] reductase I: fabI (RATSFB_1127).
6. Glutaryl-[acp] methyl ester => 3-Ketopimeloyl-[acp] methyl ester. Glutaryl-[acp] methyl ester + Malonyl-[acyl-carrier protein] <=> 3-Ketopimeloyl-[acp] methyl ester + CO2 + Acyl-carrier protein (R10119, EC 2.3.1.179). Catalysed by 3-oxoacyl-[acyl-carrier-protein] synthase II: fabF.
7. 3-Ketopimeloyl-[acp] methyl ester => 3-Hydroxypimeloyl-[acp] methyl ester. 3-Ketopimeloyl-[acp] methyl ester + NADPH + H+ <=> 3-Hydroxypimeloyl-[acp] methyl ester + NADP+ (R10120, EC 1.1.1.100). Catalysed by 3-oxoacyl-[acyl-carrier protein] reductase: fabG.
8. 3-Hydroxypimeloyl-[acp] methyl ester => Enoylpimeloyl-[acp] methyl ester. 3-Hydroxypimeloyl-[acp] methyl ester <=> Enoylpimeloyl-[acp] methyl ester + H2O (R10121, EC 4.2.1.59). Catalysed by 3-hydroxyacyl-[acyl-carrier-protein] dehydratase: fabZ.
9. Enoylpimeloyl-[acp] methyl ester => Pimeloyl-[acyl-carrier protein] methyl ester. Enoylpimeloyl-[acp] methyl ester + NADPH + H+ <=> Pimeloyl-[acyl-carrier protein] methyl ester + NADP+ (R10122, EC 1.3.1.10). Catalysed by enoyl-[acyl-carrier protein] reductase I: fabI.
10. Pimeloyl-[acyl-carrier protein] methyl ester => Pimeloyl-[acyl-carrier protein]. Reaction R09725. No gene is listed for this step.

[Adenine ribonucleotide biosynthesis, IMP => ADP,ATP (module M00049, partly present)]
1. IMP => N6-(1,2-Dicarboxyethyl)-AMP. GTP + IMP + L-Aspartate <=> GDP + Orthophosphate + N6-(1,2-Dicarboxyethyl)-AMP (R01135, EC 6.3.4.4). Catalysed by adenylosuccinate synthase: purA (RATSFB_0962).
2. N6-(1,2-Dicarboxyethyl)-AMP => AMP. N6-(1,2-Dicarboxyethyl)-AMP <=> Fumarate + AMP (R01083, EC 4.3.2.2). Catalysed by adenylosuccinate lyase: purB (RATSFB_0960).
3. AMP => ADP. ATP + AMP <=> 2 ADP (R00127, EC 2.7.4.3). Catalysed by adenylate kinase: adk (RATSFB_1204).
4. ADP => ATP. Reaction R00331. No gene is listed for this step.

[Pyrimidine ribonucleotide biosynthesis, UMP => UDP/UTP,CDP/CTP (module M00052, partly present)]
1. UMP <=> UDP. ATP + UMP <=> ADP + UDP (R00158, EC 2.7.4.22). Catalysed by uridylate kinase: pyrH (RATSFB_0602).
2. UDP <=> UTP. Reaction R00156. No gene is listed for this step.
3. UTP => CTP. ATP + UTP + Ammonia <=> ADP + Orthophosphate + CTP (R00571, EC 6.3.4.2). Catalysed by CTP synthase: pyrG (RATSFB_1115). Alternatively: ATP + UTP + L-Glutamine + H2O <=> ADP + Orthophosphate + CTP + L-Glutamate (R00573, EC 6.3.4.2). Catalysed by CTP synthase: pyrG.
4. CTP <=> CDP. Reaction R00570. No gene is listed for this step.

[C1-unit interconversion, prokaryotes (module M00140, partly present)]
1. Tetrahydrofolate => 5,10-Methylenetetrahydrofolate. 5,10-Methylenetetrahydrofolate + Glycine + H2O <=> Tetrahydrofolate + L-Serine (R00945, EC 2.1.2.1). Catalysed by glycine hydroxymethyltransferase: glyA (RATSFB_0713).
2. 5,10-Methylenetetrahydrofolate <=> 5,10-Methenyltetrahydrofolate. 5,10-Methylenetetrahydrofolate + NADP+ <=> 5,10-Methenyltetrahydrofolate + NADPH (R01220, EC 1.5.1.5). Catalysed by methylenetetrahydrofolate dehydrogenase (NADP+) / methenyltetrahydrofolate cyclohydrolase: folD (RATSFB_0738).
3. 5,10-Methenyltetrahydrofolate <=> 10-Formyltetrahydrofolate. 5,10-Methenyltetrahydrofolate + H2O <=> 10-Formyltetrahydrofolate + H+ (R01655, EC 3.5.4.9). Catalysed by methylenetetrahydrofolate dehydrogenase (NADP+) / methenyltetrahydrofolate cyclohydrolase: folD.
4. 10-Formyltetrahydrofolate => Tetrahydrofolate. Reaction R00943. No gene is listed for this step.

[Further reactions]
- L-Glutamate => L-Glutamyl-tRNA(Glu). tRNA(Glu) + L-Glutamate + ATP <=> L-Glutamyl-tRNA(Glu) + Diphosphate + AMP (R05578, EC 6.1.1.17). Catalysed by glutamyl-tRNA synthetase: gltX (RATSFB_1043).
- Riboflavin => FMN. ATP + Riboflavin <=> ADP + FMN (R00549, EC 2.7.1.26). Catalysed by riboflavin kinase / FMN adenylyltransferase: ribF (RATSFB_0617).
- FMN => FAD. ATP + FMN <=> Diphosphate + FAD (R00161, EC 2.7.7.2). Catalysed by riboflavin kinase / FMN adenylyltransferase: ribF.
- L-Tyrosine => Iminoglycine. L-Tyrosine + S-Adenosyl-L-methionine + Reduced acceptor <=> Iminoglycine + 4-Cresol + 5'-Deoxyadenosine + L-Methionine + Acceptor (R10246, EC 4.1.99.19). Catalysed by 2-iminoacetate synthase: thiH (RATSFB_0773).
- Cob(II)yrinate a,c diamide => Adenosyl cobyrinate a,c diamide. 2 ATP + 2 Cob(II)yrinate a,c diamide + [Reduced NADPH---hemoprotein reductase] <=> 2 Triphosphate + 2 Adenosyl cobyrinate a,c diamide + [Oxidized NADPH---hemoprotein reductase] (R12184, EC 2.5.1.17). Catalysed by cob(I)alamin adenosyltransferase: RATSFB_0899.
- L-Formylkynurenine => L-Kynurenine. L-Formylkynurenine + H2O <=> Formate + L-Kynurenine (R01959, EC 3.5.1.9). Catalysed by arylformamidase: RATSFB_0312.
- Nicotinate D-ribonucleotide => Deamino-NAD+. ATP + Nicotinate D-ribonucleotide <=> Diphosphate + Deamino-NAD+ (R03005, EC 2.7.7.18). Catalysed by nicotinate-nucleotide adenylyltransferase: nadD (RATSFB_0340).
- Deamino-NAD+ => NAD+. ATP + Deamino-NAD+ + L-Glutamine + H2O <=> AMP + Diphosphate + NAD+ + L-Glutamate (R00257, EC 6.3.5.1). Catalysed by NAD+ synthase (glutamine-hydrolysing): nadE (RATSFB_0156).
- D-Fructose 6-phosphate => D-Mannose 6-phosphate. D-Mannose 6-phosphate <=> D-Fructose 6-phosphate (R00772, EC 5.3.1.8). Catalysed by mannose-6-phosphate isomerase: manA (RATSFB_0204).
- Dihydrofolate <=> Tetrahydrofolate. Tetrahydrofolate + NAD+ <=> Dihydrofolate + NADH + H+ (R00936, EC 1.5.1.3). Catalysed by dihydrofolate reductase: RATSFB_0365.
- Dihydrofolate <=> Tetrahydrofolate. Tetrahydrofolate + NADP+ <=> Dihydrofolate + NADPH + H+ (R00939, EC 1.5.1.3). Catalysed by dihydrofolate reductase: RATSFB_0365.
- D-Glucose 1-phosphate => UDP-glucose. UTP + D-Glucose 1-phosphate <=> Diphosphate + UDP-glucose (R00289, EC 2.7.7.9). Catalysed by UTP--glucose-1-phosphate uridylyltransferase: RATSFB_0057.
- Pantetheine 4'-phosphate => Dephospho-CoA. ATP + Pantetheine 4'-phosphate <=> Diphosphate + Dephospho-CoA (R03035, EC 2.7.7.3). Catalysed by pantetheine-phosphate adenylyltransferase: coaD (RATSFB_0515).
- Thiamine => Thiamin diphosphate. ATP + Thiamine <=> AMP + Thiamin diphosphate (R00619, EC 2.7.6.2). Catalysed by thiamine pyrophosphokinase: thi80 (RATSFB_0505).
- Dethiobiotin => Biotin. Dethiobiotin + Sulfur donor + 2 S-Adenosyl-L-methionine + 2 e- + 2 H+ <=> Biotin + 2 L-Methionine + 2 5'-Deoxyadenosine (R01078, EC 2.8.1.6). Catalysed by biotin synthase: bioB (RATSFB_0774).
- L-Valine <=> 3-Methyl-2-oxobutanoic acid. L-Valine + 2-Oxoglutarate <=> 3-Methyl-2-oxobutanoic acid + L-Glutamate (R01214, EC 2.6.1.42). Catalysed by branched-chain amino acid aminotransferase: ilvE1 (RATSFB_0451), ilvE1 (RATSFB_0465).
- Dephospho-CoA => CoA. ATP + Dephospho-CoA <=> ADP + CoA (R00130, EC 2.7.1.24). Catalysed by dephospho-CoA kinase: coaE (RATSFB_0202).
- 3-Aminopropanal => beta-Alanine. 3-Aminopropanal + NAD+ + H2O <=> beta-Alanine + NADH + H+ (R00904, EC 1.2.1.3). Catalysed by aldehyde dehydrogenase (NAD+): ywdH (RATSFB_0165).
- D-Ribose 5-phosphate + D-Glyceraldehyde 3-phosphate + L-Glutamine => Pyridoxal phosphate. D-Ribose 5-phosphate + D-Glyceraldehyde 3-phosphate + L-Glutamine <=> Pyridoxal phosphate + L-Glutamate + 3 H2O + Orthophosphate (R10089, EC 4.3.3.6). Catalysed by pyridoxal 5'-phosphate synthase pdxS subunit: pdxS (RATSFB_0665); pyridoxal 5'-phosphate synthase pdxT subunit: pdxT (RATSFB_0664).
- NAD+ => NADP+. ATP + NAD+ <=> ADP + NADP+ (R00104, EC 2.7.1.23). Catalysed by NAD+ kinase: RATSFB_0553.
- Dihydrofolate <=> Folate. Dihydrofolate + NAD+ <=> Folate + NADH + H+ (R02235, EC 1.5.1.3). Catalysed by dihydrofolate reductase: RATSFB_0365.
- Folate => Tetrahydrofolate. Tetrahydrofolate + 2 NAD+ <=> Folate + 2 NADH + 2 H+ (R00937, EC 1.5.1.3). Catalysed by dihydrofolate reductase: RATSFB_0365.
- Folate => Tetrahydrofolate. Tetrahydrofolate + 2 NADP+ <=> Folate + 2 NADPH + 2 H+ (R00940, EC 1.5.1.3). Catalysed by dihydrofolate reductase: RATSFB_0365.
- Dihydrofolate <=> Folate. Dihydrofolate + NADP+ <=> Folate + NADPH + H+ (R02236, EC 1.5.1.3). Catalysed by dihydrofolate reductase: RATSFB_0365.
- L-Methionine => S-Adenosyl-L-methionine. Orthophosphate + Diphosphate + S-Adenosyl-L-methionine <=> ATP + L-Methionine + H2O (R00177, EC 2.5.1.6). Catalysed by S-adenosylmethionine synthetase: metK (RATSFB_1100).
- Nicotinate => Nicotinate D-ribonucleotide. Nicotinate D-ribonucleotide + Diphosphate + ADP + Orthophosphate <=> Nicotinate + 5-Phospho-alpha-D-ribose 1-diphosphate + ATP + H2O + H+ (R01724, EC 6.3.4.21). Catalysed by nicotinate phosphoribosyltransferase: pncB (RATSFB_0449).
- Cob(I)alamin => Cobamide coenzyme. ATP + Cob(I)alamin <=> Triphosphate + Cobamide coenzyme (R01492, EC 2.5.1.17). Catalysed by cob(I)alamin adenosyltransferase: RATSFB_0899.
- L-Cysteine => [Enzyme]-S-sulfanylcysteine. [Enzyme]-cysteine + L-Cysteine <=> [Enzyme]-S-sulfanylcysteine + L-Alanine (R07460, EC 2.8.1.7). Catalysed by cysteine desulfurase: nifS (RATSFB_0702).
- 7,8-Dihydrobiopterin => Tetrahydrobiopterin. Tetrahydrobiopterin + NADP+ <=> 7,8-Dihydrobiopterin + NADPH + H+ (R11765, EC 1.5.1.3). Catalysed by dihydrofolate reductase: RATSFB_0365.

[Modules complete in this genome]
- Pyridoxal phosphate biosynthesis, R5P + glyceraldehyde-3P + glutamine => pyridoxal-P (M00916)
